One subsystem of AGORA2 Staphylococcus aureus M0396, a genome-scale metabolic model of Staphylococcus aureus M0396, version 2.01: 10 reactions and 8 genes.

reaction | equation | compartment | EC | gene rule | PMID
NAD Kinase | ATP + Nicotinamide adenine dinucleotide => ADP + proton + Nicotinamide adenine dinucleotide phosphate | cytosol | 2.7.1.23 | UI7_RS09275 | -
NAD kinase (dTTP) | dTTP + Nicotinamide adenine dinucleotide => dTDP + proton + Nicotinamide adenine dinucleotide phosphate | cytosol | 2.7.1.23 | UI7_RS09275 | -
Purine-Nucleoside Phosphorylase | hydrogenphosphate + N-Ribosylnicotinamide <=> proton + Nicotinamide + alpha-D-Ribose 1-phosphate | cytosol | 2.4.2.-, 2.4.2.1 | UI7_RS05405 or UI7_RS14885 | -
nicotinamidase | Water + Nicotinamide => Nicotinate + Ammonium | cytosol | 3.5.1.19 | UI7_RS14185 | -
NAPRTase | proton + Nicotinate + 5-Phospho-alpha-D-ribose 1-diphosphate => Nicotinate D-ribonucleotide + Diphosphate | cytosol | 2.4.2.11 | UI7_RS14160 | -
Nicotinate-Nucleotide Adenylyltransferase | ATP + proton + Nicotinate D-ribonucleotide => Deamino-NAD+ + Diphosphate | cytosol | 2.7.7.1, 2.7.7.18 | 1158529.3.1725_4.peg | -
NAD synthase (nh3) | ATP + Deamino-NAD+ + Ammonium => AMP + proton + Nicotinamide adenine dinucleotide + Diphosphate | cytosol | 6.3.1.5, 6.3.5.1 | 1158529.3.2035.peg | -
Nicotinate-nucleotide dimethylbenzimidazole phosphoribosyltransferase | 5,6-Dimethylbenzimidazole + Nicotinate D-ribonucleotide => N1-(5-Phospho-alpha-D-ribosyl)-5,6-dimethylbenzimidazole + proton + Nicotinate | cytosol | 2.4.2.21 | - | -
nucleotide phosphatase | proton + Nicotinate + alpha-D-Ribose 1-phosphate <=> Nicotinate D-ribonucleoside + hydrogenphosphate | cytosol | 2.4.2.1 | UI7_RS14885 or UI7_RS05405 | -
Nicotinate D-Ribonucleotide Phosphohydrolase | Water + Nicotinate D-ribonucleotide => Nicotinate D-ribonucleoside + hydrogenphosphate | cytosol | 3.1.3.-, 3.1.3.5 | UI7_RS05170 | -

Genes: UI7_RS09275, 1158529.3.2035.peg, UI7_RS14160, UI7_RS14185, 1158529.3.1725_4.peg, UI7_RS14885, UI7_RS05405, UI7_RS05170

Subsystem: NAD metabolism